Citrate cycle (TCA cycle) in Aeromonas schubertii
Subsystem of 652.6 (emmamglass/ProbioticsAndWomensHealth), a genome-scale metabolic model of Aeromonas schubertii. It holds 13 reactions and 23 genes.
The model file names no subsystems; reactions are grouped by the subsystem or pathway that their identifiers have in BiGG, VMH, KEGG or MetaCyc, so a group may be only a fragment of its pathway.
Identifiers like lhk:LHK_02418 are KEGG genes, often of other species, which seem to stand in for this genome's matching genes.

reaction | equation | compartment | EC | gene rule | PMID
Complex_II | Succinate + Q ⇌ Fumarate + QH2 | cytosol | 1.3.5.1 | lhk:LHK_02418 or asr:WL1483_4150 or caba:SBC2_75270 or asr:WL1483_3934 or asr:WL1483_1465 or asr:WL1483_2898 or asr:WL1483_1918 or asr:WL1483_2727 or asr:WL1483_1030 or avr:B565_0951 or asr:WL1483_3443 | -
Fumarate Hydratase | L-Malate ⇌ H2O + Fumarate | cytosol | 4.2.1.2 | asr:WL1483_3139 | -
Malate Dehydrogenase (Nad) | L-Malate + NAD ⇌ Oxaloacetate + NADH + H+ | cytosol | 1.1.1.299, 1.1.1.37 | asr:WL1483_240 | -
Citrate Synthase | H2O + Acetyl-CoA + Oxaloacetate → CoA + H+ + Citrate | cytosol | 2.3.3.1, 2.3.3.16, 2.3.3.3 | hau:Haur_2031 or asr:WL1483_1296 | -
Aconitate Hydratase | Citrate ⇌ H2O + cis-Aconitate | cytosol | 4.2.1.3, 4.2.1.4 | asr:WL1483_3119 or hyf:DTO96_101282 | -
Aconitate Hydratase, Cytoplasmic, Putative / Citrate Hydro-Lyase/Aconitase, Putative | cis-Aconitate + H2O ⇌ Isocitrate | cytosol | 4.2.1.3 | asr:WL1483_3119 or hyf:DTO96_101282 | -
Isocitrate:Nadp+ Oxidoreductase | Isocitrate + NADP ⇌ NADPH + H+ + Oxalosuccinate | cytosol | 1.1.1.42 | asr:WL1483_3527 | -
IDH (ambiguous) | Oxalosuccinate + H+ → CO2 + 2-Oxoglutarate | cytosol | 1.1.1.42, 4.1.1.- | asr:WL1483_3527 | -
2-Oxoglutarate Dehydrogenase E1 Component, Putative / Oxoglutarate Decarboxylase, Putative / Alpha-Ketoglutaric Dehydrogenase, Putative | 2-Oxoglutarate + TPP + H+ → 3-Carboxy-1-hydroxypropyl-ThPP + CO2 | cytosol | 1.2.4.2 | asr:WL1483_1322 | -
2-oxoglutarate dehydrogenase E1 component, putative / oxoglutarate decarboxylase, putative / alpha-ketoglutaric dehydrogenase, putative | 3-Carboxy-1-hydroxypropyl-ThPP + Enzyme N6-(lipoyl)lysine ⇌ TPP + S-Succinyldihydrolipoamide-E | cytosol | 1.2.4.2 | asr:WL1483_1322 | -
2-oxoacid dehydrogenase family protein | Dihydrolipoamide-E + Succinyl-CoA ⇌ S-Succinyldihydrolipoamide-E + CoA | cytosol | 2.3.1.61 | asr:WL1483_1912 | -
Isocitrate dehydrogenase (NAD+) | NAD + Isocitrate → NADH + CO2 + 2-Oxoglutarate | cytosol | 1.1.1.286, 1.1.1.41 | asr:WL1483_4388 | -
Succinate Thiokinase | ATP + CoA + Succinate ⇌ ADP + Phosphate + Succinyl-CoA | cytosol | 6.2.1.5 | asr:WL1483_944 or asr:WL1483_650 | -